One subsystem of AGORA2 Prevotella copri ERR1022397, a genome-scale metabolic model of Prevotella copri ERR1022397, version 2.01: 12 reactions and 11 genes.
Reactions are grouped by the subsystem they have in other AGORA2 strains.

- D-ribulose 5-phosphate(2-) <=> D-Arabinose 5-phosphate in the cytoplasm. arabinose-5-phosphate isomerase (EC 5.3.1.13), encoded by ERR1022397.contigs.RAST.CDS.1135. MetaNetX MNXR300.
- L-arabinitol + Nicotinamide adenine dinucleotide phosphate <=> L-arabinose + proton + Nicotinamide adenine dinucleotide phosphate - reduced in the cytoplasm. L-arabinitol:NADP oxidoreductase (EC 1.1.1.21), encoded by ERR1022397.contigs.RAST.CDS.1394. MetaNetX MNXR757.
- L-arabinose <=> L-Ribulose in the cytoplasm. L-arabinose isomerase (EC 5.3.1.4), encoded by ERR1022397.contigs.RAST.CDS.1703. MetaNetX MNXR5440.
- D-glucuronate <=> D-Fructuronate in the cytoplasm. glucuronate isomerase (D-glucuronate) (EC 5.3.1.12), encoded by ERR1022397.contigs.RAST.CDS.1730. MetaNetX MNXR2849.
- D-Mannonate + Nicotinamide adenine dinucleotide <=> D-Fructuronate + proton + Nicotinamide adenine dinucleotide - reduced in the cytoplasm. Mannonate oxidoreductase (EC 1.1.1.57), encoded by ERR1022397.contigs.RAST.CDS.2297. MetaNetX MNXR3421.
- D-Galacturonate <=> D-Tagaturonate in the cytoplasm. glucuronate isomerase (D-galacturonate) (EC 5.3.1.12), encoded by ERR1022397.contigs.RAST.CDS.1730. MetaNetX MNXR84894.
- D-Altronate + Nicotinamide adenine dinucleotide <=> proton + Nicotinamide adenine dinucleotide - reduced + D-Tagaturonate in the cytoplasm. tagaturonate reductase (EC 1.1.1.58), encoded by ERR1022397.contigs.RAST.CDS.475. MetaNetX MNXR4977.
- D-Mannonate => 2-Dehydro-3-deoxy-D-gluconate + Water in the cytoplasm. D-mannonate hydrolyase (EC 4.2.1.8), encoded by ERR1022397.contigs.RAST.CDS.2296. MetaNetX MNXR3617.
- 2-Dehydro-3-deoxy-D-gluconate + ATP => 2-Dehydro-3-deoxy-D-gluconate 6-phosphate + ADP + proton in the cytoplasm. 2-dehydro-3-deoxygluconokinase (EC 2.7.1.178, 2.7.1.45), encoded by ERR1022397.contigs.RAST.CDS.2402 or ERR1022397.contigs.RAST.CDS.1854.
- L-Ribulose 5-phosphate <=> D-xylulose 5-phosphate(2-) in the cytoplasm. L-ribulose-phosphate 4-epimerase (EC 5.1.3.4), encoded by ERR1022397.contigs.RAST.CDS.1704. MetaNetX MNXR4588.
- ATP + L-xylulose <=> ADP + proton + L-Xylulose 1-phosphate in the cytoplasm. Rhamnulokinase (EC 2.7.1.5), encoded by ERR1022397.contigs.RAST.CDS.1659. MetaNetX MNXR73818.
- aldehydo-D-xylose <=> D-xylulose in the cytoplasm. xylose isomerase (EC 5.3.1.5), no gene assigned. MetaNetX MNXR93714.

Subsystem: Pentose and glucuronate interconversions